Glyoxylate and dicarboxylate metabolism in Streptococcus sp. A12
Subsystem of 1759399.3 (emmamglass/PATHGENN), a genome-scale metabolic model of Streptococcus sp. A12. It holds 4 reactions and 8 genes.
The model file names no subsystems; reactions are grouped by the subsystem or pathway that their identifiers have in BiGG, VMH, KEGG or MetaCyc, so a group may be only a fragment of its pathway.
Gene identifiers with a prefix, such as psab:PSAB_17015, appear to be sequence matches in KEGG and can belong to other species.

1. Phosphoglycolate Phosphatase, Glyoxysomal, EC 3.1.3.18
   2-Phosphoglycolate + H2O → Phosphate + Glycolate  (cytosol)
   Genes: psab:PSAB_17015 or orn:DV701_13055 or stc:str0217 or spet:CEP67_09565 or stra:ATM98_06820

2. Formyltetrahydrofolate Hydrolase, EC 3.5.1.10
   H2O + 10-Formyltetrahydrofolate ⇌ Formate + H+ + Tetrahydrofolate  (cytosol)
   Genes: hdl:HALDL1_14705

3. Aminomethyltransferase, EC 1.4.4.2, 1.8.1.4, 2.1.2.10
   Glycine + NAD + Tetrahydrofolate ⇌ NADH + CO2 + NH3 + 5-10-Methylenetetrahydrofolate  (cytosol)
   Genes: stra:ATM98_02440

4. CAT, EC 1.11.1.21, 1.11.1.6
   2 H2O2 → 2 H2O + O2  (cytosol)
   Genes: rsa:RSal33209_0845